HepG2_ecModel (SysBioChalmers/EnzymeConstrained_humanModels): Steroid metabolism
Organism: an organism or community that the file does not name
3 reactions.
The model file names no subsystems; reactions are grouped by the subsystem or pathway that their identifiers have in BiGG, VMH, KEGG or MetaCyc, so a group may be only a fragment of its pathway.

- cholesterol-STAR -> cholesterol + STAR in the mitochondria. HMR_1926, no gene assigned.
- 5alpha-pregnane-3,20-dione + NADP+ -> H+ + NADPH + progesterone in the cytosol. Transferred to 1.3.1.30 And 1.3.1.22, no gene assigned.
- H+ + NADPH + progesterone -> 5alpha-pregnane-3,20-dione + NADP+ in the cytosol. (reversible) (EC 1.3.1.30), no gene assigned.